Sulfur metabolism in Salmonella enterica subsp enterica serovar Agona str 34 H 09
Subsystem of AGORA2 Salmonella enterica subsp enterica serovar Agona str 34 H 09, a genome-scale metabolic model of Salmonella enterica subsp enterica serovar Agona str 34 H 09, version 2.01. It holds 12 reactions and 20 genes.

- S-Alkyl-L-cysteine S-oxide <=> 2-aminoacrylic acid + Alkyl sulfenate in the cytosol. S-Alkyl-L-cysteine S-oxide alkyl-sulfenate-lyase, encoded by SA34_RS11715 or WP_000130270.1.
- 2 Aryl thiol + Hydroperoxide <=> H2O + alcohol + Oxidized thiol-containing reductant (R-S-S-R) in the cytosol. thiol-containing-reductant:hydroperoxide oxidoreductase, encoded by WP_000152297.1 or WP_001068686.1.
- Acetoacetate + Coenzyme M + NADP+ <=> CO2 + NADPH + 2-(2-Oxopropylthio)ethanesulfonate in the cytosol. 2-mercaptoethanesulfonate,acetoacetate:NADP+ oxidoreductase, encoded by WP_000537407.1.
- H2O + S-Methyl-3-phospho-1-thio-D-glycerate <=> H+ + S-Methyl-1-thio-D-glycerate + phosphate in the cytosol. S-Methyl-3-phospho-1-thio-D-glycerate phosphohydrolase, encoded by WP_000359652.1 or SA34_RS28045.
- phosphate + Sulfoacetaldehyde => Acetyl phosphate + H+ + Sulfite in the cytosol. Sulfoacetaldehyde acetyltransferase (EC 2.3.3.15), encoded by SA34_RS08630 or WP_000132749.1.
- 5 H+ + 3 NADPH + Sulfite => 3 H2O + Hydrogen sulfide + 3 NADP+ in the cytosol. sulfite reductase (NADPH2) (EC 1.8.1.2), encoded by 1265641.3.779_14.peg or 1265641.3.780_15.peg.
- 2 Reduced glutathione + thiosulfate(2-) <=> Oxidized glutathione + Hydrogen sulfide + Sulfite in the cytosol. Thiosulfate thiol sulfurtransferase, encoded by WP_000143862.1. MetaNetX MNXR84885.
- hydrogen cyanide + thiosulfate(2-) <=> H+ + Sulfite + thiocyanate in the cytosol. Thiosulfate Sulfurtransferase (EC 2.8.1.1), encoded by SA34_RS15210. MetaNetX MNXR68599.
- ATP + GTP + H2O + sulfate => 5-adenylyl sulfate(2-) + GDP + phosphate + Diphosphate in the cytosol. Sulfate adenyltransferase (EC 2.7.7.4), encoded by (SA34_RS10590 or WP_000372384.1) and SA34_RS10585. MetaNetX MNXR69878.
- alpha-D-Glucosyl-1,6-alpha-D-glucosyl-1,6-alpha-D-glucosyl-1,3-1-O- alkyl-2-O-acylglycerol + Phosphoadenosine phosphosulfate <=> 6-Sulfo-alpha-D-glucosyl-1,6-alpha-D-glucosyl-1,6-alpha-D-glucosyl- 1,3-1-O-alkyl-2-O-acylglycerol + H+ + adenosine 3,5-bismonophosphate(4-) in the cytosol. 3-Phosphoadenylylsulfate:triglucosyl-1-O-alkyl-2-O-acylglycerol 6-sulfotransferase, encoded by WP_000899638.1 or WP_000460265.1.
- H2O + Phosphoadenosine phosphosulfate + Reduced thioredoxin => AMP + 2 H+ + phosphate + Sulfite + Oxidized thioredoxin in the cytosol. AMP,sulfite:thioredoxin-disulfide oxidoreductase(adenosine-5-phosphosulfate-forming) (EC 1.8.4.10), encoded by SA34_RS10645 and unknown gene. MetaNetX MNXR81713.
- H+ + NADPH + Oxidized thioredoxin <=> NADP+ + Reduced thioredoxin in the cytosol. Thioredoxin reductase (EC 1.8.1.9), encoded by SA34_RS25815. MetaNetX MNXR84310.